One subsystem of Path2Models BMID000000140238, a genome-scale metabolic model of Edwardsiella ictaluri (strain 93-146): 7 reactions and 10 genes.
The model assigns no subsystems; reactions are grouped by the KEGG pathway of their KEGG reaction, so a group may be only a fragment of its pathway. Arrows are two-way because the pipeline did not curate directions.

reaction | equation | compartment | EC | gene rule | PMID
ATP:D-glucose 6-phosphotransferase | H(+) + beta-D-glucose 6-phosphate(2-) + ADP <-> ATP + D-glucopyranose | intracellular | 2.7.1.1, 2.7.1.2 | NT01EI_1269 | -
dTDPglucose 4,6-hydro-lyase | H2O + dTDP-4-dehydro-6-deoxy-alpha-D-glucose <-> dTDP-alpha-D-glucose | intracellular | 4.2.1.46 | NT01EI_0094 or MetaCyc_GCMY_92_MONOMER | -
dTTP:alpha-D-glucose-1-phosphate thymidylyltransferase | H(+) + diphosphate(3-) + dTDP-alpha-D-glucose <-> H(+) + dTTP(3-) + alpha-D-glucose 1-phosphate(2-) | intracellular | 2.7.7.24, 2.7.7.33 | NT01EI_0095 or MetaCyc_GCMY_93_MONOMER | -
alpha-D-Glucose 1-phosphate 1,6-phosphomutase | beta-D-glucose 6-phosphate(2-) <-> alpha-D-glucose 1-phosphate(2-) | intracellular | 5.4.2.2, 5.4.2.5 | NT01EI_2893 | -
myo-Inositol:NAD+ 2-oxidoreductase | H(+) + NADH(2-) + 2,4,6/3,5-pentahydroxycyclohexanone <-> myo-inositol + NAD(+) | intracellular | 1.1.1.18 | NT01EI_2135 | -
1D-myo-Inositol 3-phosphate phosphohydrolase | H2O + 1D-myo-inositol 3-phosphate(2-) <-> myo-inositol + phosphate | intracellular | 3.1.3.25 | NT01EI_3186 or MetaCyc_GCMY_1925_MONOMER or MetaCyc_GCMY_3159_MONOMER | -
1D-myo-inositol-3-phosphate lyase (isomerizing) | beta-D-glucose 6-phosphate(2-) <-> 1D-myo-inositol 3-phosphate(2-) | intracellular | 5.5.1.4 | - | -

Genes: NT01EI_1269, NT01EI_3186, MetaCyc_GCMY_1925_MONOMER, MetaCyc_GCMY_3159_MONOMER, NT01EI_0094, MetaCyc_GCMY_92_MONOMER, NT01EI_0095, MetaCyc_GCMY_93_MONOMER, NT01EI_2893, NT01EI_2135

Subsystem: Streptomycin biosynthesis